D-Glutamine and D-glutamate metabolism in Bacteroides stercorirosoris
Subsystem of 871324.0 (lanl/friendlyNets), a genome-scale metabolic model of Bacteroides stercorirosoris. It holds 3 reactions and 3 genes.
The model file names no subsystems; reactions are grouped by the subsystem or pathway that their identifiers have in BiGG, VMH, KEGG or MetaCyc, so a group may be only a fragment of its pathway.

- UDP-MurNAc + ATP + L-Alanine -> UDP-N-acetylmuramoyl-L-alanine + ADP + Phosphate + H+ in the cytosol. UDP-N-acetylmuramate:L-alanine ligase (ADP-forming) (EC 6.3.2.8), encoded by WP_117987056.1.
- D-Glutamate + ATP + UDP-N-acetylmuramoyl-L-alanine -> ADP + Phosphate + H+ + UDP-N-acetylmuramoyl-L-alanyl-D-glutamate in the cytosol. UDP-N-acetylmuramoyl-L-alanine:D-glutamate ligase(ADP-forming) (EC 6.3.2.9), encoded by WP_117987055.1.
- L-Glutamate <-> D-Glutamate in the cytosol. glutamate racemase (EC 5.1.1.3), encoded by WP_117986500.1.

Genes: WP_117987056.1, WP_117987055.1, WP_117986500.1